Pentose and glucuronate interconversions - Dehalococcoides mccartyi 195
KEGG pathway det00040
Organism: Dehalococcoides mccartyi 195 (Prokaryotes > Bacteria > Chloroflexota > Dehalococcoides)
Derived from the reference map by orthology, which does not show that the pathway is active here.
Class: Metabolism > Carbohydrate metabolism

Reactions
* Xylitol <=> D-Xylulose. Xylitol + NAD+ <=> D-Xylulose + NADH + H+ (R01896, EC 1.1.1.14). Catalysed by L-iditol 2-dehydrogenase: DET0125.
* 2-Dehydro-3-deoxy-D-gluconate <=> (4S)-4,6-Dihydroxy-2,5-dioxohexanoate. 2-Dehydro-3-deoxy-D-gluconate + NAD+ <=> (4S)-4,6-Dihydroxy-2,5-dioxohexanoate + NADH + H+ (R01542, EC 1.1.1.127). Catalysed by 2-dehydro-3-deoxy-D-gluconate 5-dehydrogenase: DET0736.
* D-Ribulose 5-phosphate <=> D-Xylulose 5-phosphate (R01529, EC 5.1.3.1). Catalysed by ribulose-phosphate 3-epimerase: DET0642, DET0676.
* D-Ribulose 1-phosphate <=> Glycerone phosphate + Glycolaldehyde (R12696, EC 4.1.2.17). Catalysed by L-fuculose-phosphate aldolase: DET1641.
